One subsystem of AGORA2 Staphylococcus aureus M0964, a genome-scale metabolic model of Staphylococcus aureus M0964, version 2.01: 4 reactions and 3 genes.

reaction | equation | compartment | EC | gene rule | PMID
5-aminosalicylic acid acetylation | 5-Aminosalicylic Acid (Mesalamine) [extracellular space] + Acetyl-CoA [cytosol] => N-Acetyl-5-Aminosalicylic Acid [extracellular space] + Coenzyme A [cytosol] | several | - | 1169256.3.2631_49.peg | -
Glycerone Phosphate Phosphohydrolase (Fostamatinib) | O2 [extracellular space] + R788 (Fostamatinib) [extracellular space] => Carbon dioxide [extracellular space] + proton [cytosol] + hydrogenphosphate [cytosol] + R406 [extracellular space] | several | - | 1169256.3.2560.peg | -
Cytidine Deaminase (Gemcitabine) | Gemcitabine + Water + proton => 2,2-Difluorodeoxyuridine + Ammonium | cytosol | - | 1169256.3.1524.peg | -
5-aminosalicylic acid acetylation | Acetyl-CoA [cytosol] + Isoniazid [extracellular space] <=> N-Acetylisoniazid [extracellular space] + Coenzyme A [cytosol] | several | - | 1169256.3.2631_49.peg | -

Subsystem: Drug metabolism